# Cardiolipin Biosynthesis CL(22:6(4Z,7Z,10Z,13Z,16Z,19Z)/18:2(9Z,12Z)/16:1(9Z)/16:0) (SMP0325665)

Organism: Mus musculus
Category: Metabolite Pathway / Metabolic

## Description
Cardiolipin (CL) is an important component of the inner mitochondrial membrane where it constitutes about 20% of the total lipid composition. It is essential for the optimal function of numerous enzymes that are involved in mitochondrial energy metabolism (Wikipedia). Cardiolipin biosynthesis occurs mainly in the mitochondria, but there also exists an alternative synthesis route for CDP-diacylglycerol that takes place in the endoplasmic reticulum. This second route may supplement this pathway. All membrane-localized enzymes are coloured dark green in the image. First, dihydroxyacetone phosphate (or glycerone phosphate) from glycolysis is used by the cytosolic enzyme glycerol-3-phosphate dehydrogenase [NAD(+)] to synthesize sn-glycerol 3-phosphate. Second, the mitochondrial outer membrane enzyme glycerol-3-phosphate acyltransferase esterifies an acyl-group to the sn-1 position of sn-glycerol 3-phosphate to form 1-acyl-sn-glycerol 3-phosphate (lysophosphatidic acid or LPA). Third, the enzyme 1-acyl-sn-glycerol-3-phosphate acyltransferase converts LPA into phosphatidic acid (PA or 1,2-diacyl-sn-glycerol 3-phosphate) by esterifying an acyl-group to the sn-2 position of the glycerol backbone. PA is then transferred to the inner mitochondrial membrane to continue cardiolipin synthesis. Fourth, magnesium-dependent phosphatidate cytidylyltransferase catalyzes the conversion of PA into CDP-diacylglycerol. Fifth, CDP-diacylglycerol--glycerol-3-phosphate 3-phosphatidyltransferase synthesizes phosphatidylglycerophosphate (PGP). Sixth, phosphatidylglycerophosphatase and protein-tyrosine phosphatase dephosphorylates PGP to form phosphatidylglycerol (PG). Last, cardiolipin synthase catalyzes the synthesis of cardiolipin by transferring a phosphatidyl group from a second CDP-diacylglycerol to PG. It requires a divalent metal cation cofactor.

## References
PMID 3027100, PMID 3755721, PMID 3015943, PMID 1721057, PMID 16682971, PMID 16141072